Methane metabolism in Ehrlichia chaffeensis str. Jax
Subsystem of 1249652.3 (emmamglass/PATHGENN), a genome-scale metabolic model of Ehrlichia chaffeensis str. Jax. It holds 4 reactions and 4 genes.
The model file names no subsystems; reactions are grouped by the subsystem or pathway that their identifiers have in BiGG, VMH, KEGG or MetaCyc, so a group may be only a fragment of its pathway.
Identifiers like ech:ECH_0311 are KEGG genes, often of other species, which seem to stand in for this genome's matching genes.

1. 5,10-methylenetetrahydromethanopterin:glycine hydroxymethyltransferase, EC 2.1.2.-, 2.1.2.1
   H4MPT + L-Serine <-> 5,10-Methylenetetrahydromethanopterin + H2O + Glycine  (cytosol)
   Genes: ech:ECH_0311

2. Fructose-Bisphosphate Aldolase, Putative, EC 4.1.2.13
   Glycerone-phosphate + Glyceraldehyde3-phosphate <-> D-fructose-1,6-bisphosphate  (cytosol)
   Genes: ech:ECH_0097

3. Fructose-1,6-Bisphosphatase, Putative / D-Fructose-1,6-Bisphosphate 1-Phosphohydrolase, Putative / Fbpase, Putative, EC 3.1.3.11
   D-fructose-1,6-bisphosphate + H2O <-> D-fructose-6-phosphate + Phosphate  (cytosol)
   Genes: ech:ECH_0356

4. Formate dehydrogenase (NADP+), EC 1.17.1.10, 1.2.1.43
   NADP + Formate -> NADPH + CO2  (cytosol)
   Genes: dao:Desac_2111